A KEGG organism pathway
Organism: Enterobacter sp. Crenshaw (Prokaryotes > Bacteria > Enterobacteria > Enterobacter)
The steps and any description are KEGG's general ones. This genome's genes are matched to them by orthology.
Only part of this genome's gene assignments is listed here.

[Reaction sequence 1 (genes listed for only part of it)]
1. UDP-N-acetyl-alpha-D-glucosamine => UDP-3-O-(3-hydroxytetradecanoyl)-N-acetylglucosamine. (3R)-3-Hydroxytetradecanoyl-[acyl-carrier protein] + UDP-N-acetyl-alpha-D-glucosamine <=> Acyl-carrier protein + UDP-3-O-(3-hydroxytetradecanoyl)-N-acetylglucosamine (R04567, EC 2.3.1.129). Catalysed by UDP-N-acetylglucosamine acyltransferase: lpxA (NWV12_03830).
2. UDP-3-O-(3-hydroxytetradecanoyl)-N-acetylglucosamine => UDP-3-O-(3-hydroxytetradecanoyl)-D-glucosamine. UDP-3-O-(3-hydroxytetradecanoyl)-N-acetylglucosamine + H2O <=> UDP-3-O-(3-hydroxytetradecanoyl)-D-glucosamine + Acetate (R04587, EC 3.5.1.108). Catalysed by UDP-3-O-[3-hydroxymyristoyl] N-acetylglucosamine deacetylase: lpxC (NWV12_03445).
3. UDP-3-O-(3-hydroxytetradecanoyl)-D-glucosamine => UDP-2,3-bis(3-hydroxytetradecanoyl)glucosamine. Reaction R04550.
4. UDP-2,3-bis(3-hydroxytetradecanoyl)glucosamine => Lipid X. UDP-2,3-bis(3-hydroxytetradecanoyl)glucosamine + H2O <=> UMP + Lipid X (R04549, EC 3.6.1.54). Catalysed by UDP-2,3-diacylglucosamine hydrolase: lpxH (NWV12_05095).
5. UDP-2,3-bis(3-hydroxytetradecanoyl)glucosamine + Lipid X => Lipid A disaccharide. UDP-2,3-bis(3-hydroxytetradecanoyl)glucosamine + Lipid X <=> UDP + Lipid A disaccharide (R04606, EC 2.4.1.182). Catalysed by lipid-A-disaccharide synthase: lpxB (NWV12_03835).
6. Lipid A disaccharide => 2,3,2'3'-Tetrakis(3-hydroxytetradecanoyl)-D-glucosaminyl-1,6-beta-D-glucosamine 1,4'-bisphosphate. ATP + Lipid A disaccharide <=> ADP + 2,3,2'3'-Tetrakis(3-hydroxytetradecanoyl)-D-glucosaminyl-1,6-beta-D-glucosamine 1,4'-bisphosphate (R04657, EC 2.7.1.130). Catalysed by tetraacyldisaccharide 4'-kinase: lpxK (NWV12_07175).
7. 2,3,2'3'-Tetrakis(3-hydroxytetradecanoyl)-D-glucosaminyl-1,6-beta-D-glucosamine 1,4'-bisphosphate => 3-Deoxy-D-manno-octulosonyl-lipid IV(A). 2,3,2'3'-Tetrakis(3-hydroxytetradecanoyl)-D-glucosaminyl-1,6-beta-D-glucosamine 1,4'-bisphosphate + CMP-3-deoxy-D-manno-octulosonate <=> 3-Deoxy-D-manno-octulosonyl-lipid IV(A) + CMP (R04658, EC 2.4.99.12). Catalysed by 3-deoxy-D-manno-octulosonic-acid transferase: waaA (NWV12_00510).
8. 3-Deoxy-D-manno-octulosonyl-lipid IV(A) => KDO2-lipid IVA. 3-Deoxy-D-manno-octulosonyl-lipid IV(A) + CMP-3-deoxy-D-manno-octulosonate <=> KDO2-lipid IVA + CMP (R05074, EC 2.4.99.13). Catalysed by 3-deoxy-D-manno-octulosonic-acid transferase: waaA.
9. KDO2-lipid IVA => Lauroyl-KDO2-lipid IV(A). Reaction R05146.
10. Lauroyl-KDO2-lipid IV(A) => KDO2-lipid A. Tetradecanoyl-[acp] + Lauroyl-KDO2-lipid IV(A) <=> KDO2-lipid A + Acyl-carrier protein (R05075, EC 2.3.1.243). Catalysed by lauroyl-Kdo2-lipid IVA myristoyltransferase: lpxM (NWV12_13470).

[Further reactions]
1-Dephospho-KDO2-lipid A => 1-PEtN-KDO2-lipid A. Phosphatidylethanolamine + 1-Dephospho-KDO2-lipid A <=> Diacylglycerol + 1-PEtN-KDO2-lipid A (R12202, EC 2.7.8.43). Catalysed by lipid A ethanolaminephosphotransferase: eptA (NWV12_09345).
Undecaprenyl phosphate alpha-L-Ara4N + 2,3,2'3'-Tetrakis(3-hydroxytetradecanoyl)-D-glucosaminyl-1,6-beta-D-glucosamine 1,4'-bisphosphate => Lipid IIA. Undecaprenyl phosphate alpha-L-Ara4N + 2,3,2'3'-Tetrakis(3-hydroxytetradecanoyl)-D-glucosaminyl-1,6-beta-D-glucosamine 1,4'-bisphosphate <=> Lipid IIA + di-trans,poly-cis-Undecaprenyl phosphate (R09773, EC 2.4.2.43). Catalysed by 4-amino-4-deoxy-L-arabinose transferase: arnT (NWV12_20680).
Lipid IIA => Lipid IIB. Palmitoylphosphatidylcholine + Lipid IIA <=> 2-Acyl-sn-glycero-3-phosphocholine + Lipid IIB (R12206, EC 2.3.1.251). Catalysed by lipid IVA palmitoyltransferase: pagP (NWV12_05715), pagP (NWV12_14265).
2,3,2'3'-Tetrakis(3-hydroxytetradecanoyl)-D-glucosaminyl-1,6-beta-D-glucosamine 1,4'-bisphosphate => Lipid IVB. Palmitoylphosphatidylcholine + 2,3,2'3'-Tetrakis(3-hydroxytetradecanoyl)-D-glucosaminyl-1,6-beta-D-glucosamine 1,4'-bisphosphate <=> 2-Acyl-sn-glycero-3-phosphocholine + Lipid IVB (R12187, EC 2.3.1.251). Catalysed by lipid IVA palmitoyltransferase: pagP.
Undecaprenyl phosphate alpha-L-Ara4N + Lipid IVB => Lipid IIB. Undecaprenyl phosphate alpha-L-Ara4N + Lipid IVB <=> Lipid IIB + di-trans,poly-cis-Undecaprenyl phosphate (R12207, EC 2.4.2.43). Catalysed by 4-amino-4-deoxy-L-arabinose transferase: arnT.
Deacyl-lipid IVA => Deacyl-lipid IVB. Palmitoylphosphatidylcholine + Deacyl-lipid IVA <=> 2-Acyl-sn-glycero-3-phosphocholine + Deacyl-lipid IVB (R12200, EC 2.3.1.251). Catalysed by lipid IVA palmitoyltransferase: pagP.
KDO2-lipid IVA => (9Z)-Hexadec-9-enoyl-KDO2-lipid IV(A). Hexadecenoyl-[acyl-carrier protein] + KDO2-lipid IVA <=> (9Z)-Hexadec-9-enoyl-KDO2-lipid IV(A) + Acyl-carrier protein (R10906, EC 2.3.1.242). Catalysed by KDO2-lipid IV(A) palmitoleoyltransferase: lpxP (NWV12_09610), lpxP (NWV12_15805).
(9Z)-Hexadec-9-enoyl-KDO2-lipid IV(A) => Palmitoleoyl-myristoyl-KDO2-lipid A. Tetradecanoyl-[acp] + (9Z)-Hexadec-9-enoyl-KDO2-lipid IV(A) <=> Palmitoleoyl-myristoyl-KDO2-lipid A + Acyl-carrier protein (R12197, EC 2.3.1.243). Catalysed by lauroyl-Kdo2-lipid IVA myristoyltransferase: lpxM.
Undecaprenyl phosphate alpha-L-Ara4N + KDO2-lipid A => alpha-Kdo-(2->4)-alpha-Kdo-(2->6)-[4-P-L-Ara4N]-lipid A. KDO2-lipid A + Undecaprenyl phosphate alpha-L-Ara4N <=> alpha-Kdo-(2->4)-alpha-Kdo-(2->6)-[4-P-L-Ara4N]-lipid A + di-trans,poly-cis-Undecaprenyl phosphate (R09781, EC 2.4.2.43). Catalysed by 4-amino-4-deoxy-L-arabinose transferase: arnT.
KDO2-lipid A => PEtN-KDO2-lipid A. Phosphatidylethanolamine + KDO2-lipid A <=> 1,2-Diacyl-sn-glycerol + PEtN-KDO2-lipid A (R11204, EC 2.7.8.42). Catalysed by KDO II ethanolaminephosphotransferase: eptB (NWV12_00895).
KDO2-lipid A => KDO2-lipid A 1-(2-aminoethyl diphosphate). Phosphatidylethanolamine + KDO2-lipid A <=> Diacylglycerol + KDO2-lipid A 1-(2-aminoethyl diphosphate) (R11555, EC 2.7.8.43). Catalysed by lipid A ethanolaminephosphotransferase: eptA.
KDO2-lipid A 1-(2-aminoethyl diphosphate) => KDO2-lipid A 1,4'-bis(2-aminoethyl diphosphate). Phosphatidylethanolamine + KDO2-lipid A 1-(2-aminoethyl diphosphate) <=> Diacylglycerol + KDO2-lipid A 1,4'-bis(2-aminoethyl diphosphate) (R11557, EC 2.7.8.43). Catalysed by lipid A ethanolaminephosphotransferase: eptA.
KDO2-lipid A => C16-KDO2-lipid A. Palmitoylphosphatidylcholine + KDO2-lipid A <=> 2-Acyl-sn-glycero-3-phosphocholine + C16-KDO2-lipid A (R12211, EC 2.3.1.251). Catalysed by lipid IVA palmitoyltransferase: pagP.
3-Deoxy-D-manno-octulosonyl-lipid IV(A) + CMP-3-deoxy-D-manno-octulosonate <=> Di[3-deoxy-D-manno-octulosonyl]-lipid IV(A) + CMP (R06285, EC 2.4.99.13). Catalysed by 3-deoxy-D-manno-octulosonic-acid transferase: waaA.

[Other genes on the map]
rfaQ (NWV12_00530): lipopolysaccharide heptosyltransferase III [K02849; EC 2.4.99.25]

Name of this pathway: Lipopolysaccharide biosynthesis - Enterobacter sp. Crenshaw
KEGG pathway entc00540
Class: Metabolism > Glycan biosynthesis and metabolism

[Modules complete in this genome]
KDO2-lipid A biosynthesis, Raetz pathway, LpxL-LpxM type (M00060)
